Gut microbiome atlas model msp_0362: Fatty acid biosynthesis
Organism: Clostridium saudiense (metagenomic species pangenome msp_0362)
41 reactions.
The model file names no subsystems; reactions are grouped by the subsystem or pathway that their identifiers have in BiGG, VMH, KEGG or MetaCyc, so a group may be only a fragment of its pathway.

- ATP + Acetyl-CoA + H2CO3 <-> ADP + Phosphate + H+ + Malonyl-CoA in the cytosol. Acetyl-CoA:carbon-dioxide ligase (ADP-forming) (EC 6.4.1.2), no gene assigned.
- Malonyl-CoA + ACP <-> CoA + Malonyl-acyl-carrierprotein- in the cytosol. malonyl-ACP:[acyl-carrier-protein] transferase (EC 2.3.1.0, 2.3.1.39, 2.3.1.85, 2.3.1.86), no gene assigned.
- H+ + Octanoyl-ACP + Malonyl-acyl-carrierprotein- -> CO2 + 3-oxodecanoyl-acp + ACP in the cytosol. Octanoyl-[acyl-carrier protein]:malonyl-[acyl-carrier-protein] (EC 2.3.1.41, 2.3.1.85, 2.3.1.86, 2.3.1.179, 2.3.1.180), no gene assigned.
- NADPH + H+ + 3-oxodecanoyl-acp -> NADP + (R)-3-Hydroxydecanoyl-[acyl-carrier protein] in the cytosol. (3R)-3-Hydroxydecanoyl-[acyl-carrier-protein]:NADP+ oxidoreductase (EC 1.1.1.100, 2.3.1.85, 2.3.1.86), no gene assigned.
- (R)-3-Hydroxydecanoyl-[acyl-carrier protein] <-> H2O + (2E)-Decenoyl-[acp] in the cytosol. (3R)-3-Hydroxybutanoyl-[acyl-carrier-protein] hydro-lyase (EC 2.3.1.85, 2.3.1.86, 4.2.1.58, 4.2.1.60, 4.2.1.61), no gene assigned.
- NADH + H+ + (2E)-Decenoyl-[acp] -> NAD + Decanoyl-ACP in the cytosol. Decanoyl-[acyl-carrier protein]:malonyl-CoA (EC 1.3.1.9, 2.3.1.86), no gene assigned.
- H+ + Decanoyl-ACP + Malonyl-acyl-carrierprotein- -> CO2 + 3-oxododecanoyl-acp + ACP in the cytosol. Decanoyl-[acyl-carrier protein]:malonyl-[acyl-carrier-protein] (EC 2.3.1.41, 2.3.1.85, 2.3.1.86, 2.3.1.179, 2.3.1.180), no gene assigned.
- NADPH + H+ + 3-oxododecanoyl-acp -> NADP + D-3-Hydroxydodecanoyl-[acp] in the cytosol. (3R)-3-Hydroxydodecanoyl-[acyl-carrier-protein]:NADP+ oxidoreductase (EC 1.1.1.100, 2.3.1.85, 2.3.1.86), no gene assigned.
- D-3-Hydroxydodecanoyl-[acp] <-> H2O + (2E)-Dodecenoyl-[acp] in the cytosol. (3R)-3-Hydroxybutanoyl-[acyl-carrier-protein] hydro-lyase (EC 2.3.1.85, 2.3.1.86, 4.2.1.58, 4.2.1.60, 4.2.1.61), no gene assigned.
- NADH + H+ + (2E)-Dodecenoyl-[acp] -> NAD + Dodecanoyl-ACP in the cytosol. Dodecanoyl-[acyl-carrier protein]:malonyl-CoA (EC 1.3.1.9, 2.3.1.86), no gene assigned.
- H+ + Dodecanoyl-ACP + Malonyl-acyl-carrierprotein- -> CO2 + 3-oxotetradecanoyl-acp + ACP in the cytosol. dodecanoyl-[acyl-carrier-protein]:malonyl-[acyl-carrier-protein] (EC 2.3.1.41, 2.3.1.85, 2.3.1.86, 2.3.1.179, 2.3.1.180), no gene assigned.
- NADPH + H+ + 3-oxotetradecanoyl-acp -> NADP + HMA in the cytosol. (3R)-3-Hydroxytetradecanoyl-[acyl-carrier-protein]:NADP+ (EC 1.1.1.100, 2.3.1.85, 2.3.1.86), no gene assigned.
- HMA <-> H2O + (2E)-Tetradecenoyl-[acp] in the cytosol. (3R)-3-Hydroxypalmitoyl-[acyl-carrier-protein] hydro-lyase (EC 2.3.1.85, 2.3.1.86, 4.2.1.61), no gene assigned.
- NADH + H+ + (2E)-Tetradecenoyl-[acp] -> NAD + Myristoyl-ACP in the cytosol. Tetradecanoyl-[acyl-carrier protein]:malonyl-CoA (EC 1.3.1.9, 2.3.1.86), no gene assigned.
- H+ + Myristoyl-ACP + Malonyl-acyl-carrierprotein- -> CO2 + 3-oxohexadecanoyl-acp + ACP in the cytosol. Tetradecanoyl-[acyl-carrier protein]:malonyl-[acyl-carrier-protein] (EC 2.3.1.41, 2.3.1.85, 2.3.1.86, 2.3.1.179, 2.3.1.180), no gene assigned.
- NADPH + H+ + 3-oxohexadecanoyl-acp -> NADP + R-3-hydroxypalmitoyl-acyl-carrierprotein- in the cytosol. (3R)-3-Hydroxypalmitoyl-[acyl-carrier-protein]:NADP+ oxidoreductase (EC 1.1.1.100, 2.3.1.85, 2.3.1.86), no gene assigned.
- R-3-hydroxypalmitoyl-acyl-carrierprotein- <-> H2O + (2E)-Hexadecenoyl-[acp] in the cytosol. (3R)-3-Hydroxypalmitoyl-[acyl-carrier-protein] hydro-lyase (EC 2.3.1.85, 2.3.1.86, 4.2.1.61), no gene assigned.
- NADH + H+ + (2E)-Hexadecenoyl-[acp] -> NAD + hexadecanoyl-acp in the cytosol. Hexadecanoyl-[acyl-carrier protein]:malonyl-CoA (EC 1.3.1.9, 2.3.1.86), no gene assigned.
- H2O + hexadecanoyl-acp -> H+ + Palmitate + ACP in the cytosol. Oleoyl-[acyl-carrier-protein] hydrolase (EC 2.3.1.85, 3.1.2.14), no gene assigned.
- ATP + CoA + H+ + Palmitate -> PPi + AMP + Palmitoyl-CoA in the cytosol. Palmitate:CoA ligase (AMP-forming) (EC 6.2.1.3), no gene assigned.
- H2O + Myristoyl-ACP -> H+ + Myristic acid + ACP in the cytosol. fatty-acyl-ACP hydrolase (EC 3.1.2.14), no gene assigned.
- H2O + Dodecanoyl-ACP -> H+ + ddca + ACP in the cytosol. Dodecanoyl-[acyl-carrier-protein] hydrolase (EC 3.1.2.21, 3.1.2.14), no gene assigned.
- H2O + Decanoyl-ACP -> H+ + Decanoate + ACP in the cytosol. fatty-acyl-ACP hydrolase (EC 3.1.2.14, 3.1.2.-), no gene assigned.
- H+ + Butyryl-ACP + Malonyl-acyl-carrierprotein- -> CO2 + 3-Oxohexanoyl-[acp] + ACP in the cytosol. butyryl-[acyl-carrier protein]:malonyl-[acyl-carrier-protein] (EC 2.3.1.41, 2.3.1.85, 2.3.1.86, 2.3.1.179, 2.3.1.180), no gene assigned.
- NADPH + H+ + 3-Oxohexanoyl-[acp] -> NADP + D-3-Hydroxyhexanoyl-[acp] in the cytosol. (3R)-3-Hydroxyhexanoyl-[acyl-carrier-protein]:NADP+ oxidoreductase (EC 1.1.1.100, 2.3.1.85, 2.3.1.86), no gene assigned.
- D-3-Hydroxyhexanoyl-[acp] <-> H2O + (2E)-Hexenoyl-[acp] in the cytosol. (3R)-3-Hydroxybutanoyl-[acyl-carrier-protein] hydro-lyase (EC 2.3.1.85, 2.3.1.86, 4.2.1.58), no gene assigned.
- NADH + H+ + (2E)-Hexenoyl-[acp] -> NAD + Hexanoyl-ACP in the cytosol. Hexanoyl-[acyl-carrier protein]:malonyl-CoA (EC 1.3.1.9, 2.3.1.86), no gene assigned.
- H+ + Hexanoyl-ACP + Malonyl-acyl-carrierprotein- -> CO2 + 3-oxooctanoyl-acp + ACP in the cytosol. hexanoyl-[acyl-carrier protein]:malonyl-[acyl-carrier-protein] (EC 2.3.1.41, 2.3.1.85, 2.3.1.86, 2.3.1.179, 2.3.1.180), no gene assigned.
- NADPH + H+ + 3-oxooctanoyl-acp -> NADP + (R)-3-Hydroxyoctanoyl-[acyl-carrier protein] in the cytosol. (3R)-3-Hydroxyoctanoyl-[acyl-carrier-protein]:NADP+ oxidoreductase (EC 1.1.1.100, 2.3.1.85, 2.3.1.86), no gene assigned.
- (R)-3-Hydroxyoctanoyl-[acyl-carrier protein] <-> H2O + (2E)-Octenoyl-[acp] in the cytosol. (3R)-3-Hydroxybutanoyl-[acyl-carrier-protein] hydro-lyase (EC 2.3.1.85, 2.3.1.86, 4.2.1.58, 4.2.1.59, 4.2.1.61), no gene assigned.
- NADH + H+ + (2E)-Octenoyl-[acp] -> NAD + Octanoyl-ACP in the cytosol. Octanoyl-[acyl-carrier protein]:malonyl-CoA (EC 1.3.1.9, 2.3.1.86), no gene assigned.
- H2O + Octanoyl-ACP -> H+ + octanoate + ACP in the cytosol. fatty-acyl-ACP hydrolase (EC 3.1.2.14, 3.1.2.-), no gene assigned.
- H+ + Malonyl-acyl-carrierprotein- + Acetyl-ACP -> CO2 + Acetoacetyl-ACP + ACP in the cytosol. Acyl-[acyl-carrier-protein]:malonyl-[acyl-carrier-protein] (EC 2.3.1.41, 2.3.1.85, 2.3.1.86, 2.3.1.179, 2.3.1.180), no gene assigned.
- NADP + (R)-3-Hydroxybutanoyl-[acyl-carrier protein] <-> NADPH + H+ + Acetoacetyl-ACP in the cytosol. (3R)-3-Hydroxybutanoyl-[acyl-carrier protein]:NADP+ oxidoreductase (EC 1.1.1.100, 2.3.1.85, 2.3.1.86), no gene assigned.
- (R)-3-Hydroxybutanoyl-[acyl-carrier protein] <-> H2O + But-2-enoyl-[acyl-carrier protein] in the cytosol. (3R)-3-Hydroxybutanoyl-[acyl-carrier-protein] hydro-lyase (EC 4.2.1.58), no gene assigned.
- NADH + H+ + But-2-enoyl-[acyl-carrier protein] -> NAD + Butyryl-ACP in the cytosol. Butyryl-[acyl-carrier protein]:malonyl-CoA (EC 1.3.1.9, 2.3.1.86), no gene assigned.
- H2O + Octadecenoyl-ACP -> H+ + Oleate + ACP in the cytosol. Oleoyl-[acyl-carrier-protein] hydrolase (EC 3.1.2.14), no gene assigned.
- NADPH + H+ + 3-Oxostearoyl-[acp] -> NADP + 3-Hydroxystearoyl-[acp] in the cytosol. 3oxoacyl-acp reductase (c18:0) (EC 1.1.1.100), no gene assigned.
- H2O + (2E)-Octadecenoyl-[acp] -> 3-Hydroxystearoyl-[acp] in the cytosol. 3hydroxyacyl-acp dehydratase (c18:0) (EC 4.2.1.-), no gene assigned.
- NADH + H+ + (2E)-Octadecenoyl-[acp] -> NAD + Stearoyl-[acyl-carrier protein] in the cytosol. rxn07579 (EC 1.3.1.-), no gene assigned.
- H2O + Octadecanoyl-ACP -> H+ + ocdca + ACP in the cytosol. fatty-acyl-ACP hydrolase (EC 3.1.2.14), no gene assigned.